One subsystem of 480.269 (emmamglass/ProbioticsAndWomensHealth), a genome-scale metabolic model of Moraxella catarrhalis: 6 reactions and 5 genes.
The model file names no subsystems; reactions are grouped by the subsystem or pathway that their identifiers have in BiGG, VMH, KEGG or MetaCyc, so a group may be only a fragment of its pathway.
Gene identifiers with a prefix, such as mcat:MC25239_00191, appear to be sequence matches in KEGG and can belong to other species.

- Malonyl-CoA + S-Adenosyl-L-methionine <=> Malonyl-CoA methyl ester + S-Adenosyl-homocysteine in the cytosol. S-Adenosyl-L-Methionine:Malonyl-Coa O-Methyltransferase (EC 2.1.1.197), encoded by mcat:MC25239_00191.
- BIOT + ATP => Biotinyl-5-AMP + PPi in the cytosol. Biotin:CoA ligase (AMP-forming) (EC 6.2.1.11, 6.3.4.10, 6.3.4.11), encoded by mct:MCR_0267.
- Apo-[carboxylase] + Biotinyl-5-AMP <=> Holo-[carboxylase] + AMP + 2 H+ in the cytosol. Biotinyl-5'-AMP:apo-[carboxylase] ligase (AMP-forming) (EC 6.3.4.10, 6.3.4.11, 6.3.4.15), encoded by mct:MCR_0267.
- Pimeloyl-CoA + L-Alanine + H+ <=> 8-Amino-7-oxononanoate + CoA + CO2 in the cytosol. 6-Carboxyhexanoyl-Coa:L-Alanine C-Carboxyhexanoyltransferase (Decarboxylating) (EC 2.3.1.47), encoded by mct:MCR_0161.
- 8-Amino-7-oxononanoate + S-Adenosyl-L-methionine <=> 7-8-Diaminononanoate + S-Adenosyl-4-methylthio-2-oxobutanoate in the cytosol. 7,8-diaminonanoate transaminase (EC 2.6.1.62), encoded by mcs:DR90_1742.
- ATP + CO2 + 7-8-Diaminononanoate => Dethiobiotin + ADP + Phosphate + 3 H+ in the cytosol. 7,8-Diaminononanoate:carbon-dioxide cyclo-ligase (EC 6.3.3.3), encoded by mct:MCR_0163.

Subsystem: Biotin metabolism